One subsystem of Path2Models BMID000000142530, a genome-scale metabolic model of Lactobacillus rhamnosus (strain ATCC 53103 / GG): 8 reactions and 16 genes.
The model assigns no subsystems; reactions are grouped by the KEGG pathway of their KEGG reaction, so a group may be only a fragment of its pathway. Arrows are two-way because the pipeline did not curate directions.

- H(+) + L-glutamine zwitterion + ADP + phosphate <-> NH4(+) + ATP + L-glutamate in the intracellular. L-Glutamate:ammonia ligase (ADP-forming) (EC 6.3.1.2), encoded by LRHM_0518 or LRHM_1632 or MetaCyc_GCGS_521_MONOMER or MetaCyc_GCGS_1677_MONOMER or MetaCyc_GCGS_1678_MONOMER.
- H(+) + 2-oxoglutarate + L-glutamine zwitterion + NADPH <-> NADP(+) + 2 L-glutamate in the intracellular. L-Glutamate:NADP+ oxidoreductase (transaminating) (EC 1.4.1.13), encoded by LRHM_2428 or LRHM_2429 or LRHM_0595 or LRHM_2092 or MetaCyc_GCGS_2497_MONOMER or MetaCyc_GCGS_2498_MONOMER.
- H(+) + NADH(2-) + 2-oxoglutarate + L-glutamine zwitterion <-> NAD(+) + 2 L-glutamate in the intracellular. L-glutamate:NAD+ oxidoreductase (transaminating) (EC 1.4.1.14), encoded by LRHM_2428 or LRHM_2429 or LRHM_0595 or LRHM_2092 or MetaCyc_GCGS_2497_MONOMER or MetaCyc_GCGS_2498_MONOMER.
- H2O + NADP(+) + L-glutamate <-> H(+) + NH4(+) + 2-oxoglutarate + NADPH in the intracellular. L-Glutamate:NADP+ oxidoreductase (deaminating) (EC 1.4.1.13, 1.4.1.2, 1.4.1.3, 1.4.1.4), encoded by LRHM_0595 or LRHM_2428 or LRHM_2429 or MetaCyc_GCGS_2497_MONOMER or MetaCyc_GCGS_2498_MONOMER or MetaCyc_GCGS_599_MONOMER.
- H2O + NAD(+) + L-glutamate <-> H(+) + NADH(2-) + NH4(+) + 2-oxoglutarate in the intracellular. L-glutamate:NAD+ oxidoreductase (deaminating) (EC 1.4.1.2, 1.4.1.3, 1.4.1.4), encoded by LRHM_0595 or LRHM_2428 or LRHM_2429.
- 2 H(+) + 2 reduced ferredoxin + 2-oxoglutarate + L-glutamine zwitterion <-> 2 oxidized ferredoxin + 2 L-glutamate in the intracellular. L-glutamate:ferredoxin oxidoreductase (transaminating) (EC 1.4.7.1), encoded by MetaCyc_GCGS_2497_MONOMER or MetaCyc_GCGS_2498_MONOMER.
- 3 H(+) + carbamoyl phosphate(2-) + 2 ADP + phosphate <-> CO(2) + NH4(+) + H2O + 2 ATP in the intracellular. Carbon-dioxide:ammonia ligase (ADP-forming,carbamate-phosphorylating) (EC 6.3.4.16), encoded by MetaCyc_GCGS_1442_MONOMER or MetaCyc_GCGS_1443_MONOMER.
- H(+) + bicarbonate <-> CO(2) + H2O in the intracellular. carbonate hydro-lyase (carbon-dioxide-forming) (EC 1.6.5.4, 4.2.1.1), encoded by LRHM_0603 or MetaCyc_GCGS_607_MONOMER.

Genes: LRHM_2428, LRHM_2429, LRHM_0595, LRHM_2092, MetaCyc_GCGS_2497_MONOMER, MetaCyc_GCGS_2498_MONOMER, MetaCyc_GCGS_599_MONOMER, LRHM_0518, LRHM_1632, MetaCyc_GCGS_521_MONOMER, MetaCyc_GCGS_1677_MONOMER, MetaCyc_GCGS_1678_MONOMER, LRHM_0603, MetaCyc_GCGS_607_MONOMER, MetaCyc_GCGS_1442_MONOMER, MetaCyc_GCGS_1443_MONOMER

Subsystem: Nitrogen metabolism